AGORA2 Escherichia coli KTE54: Reactions with no subsystem
Organism: Escherichia coli KTE54
41 reactions and 20 genes.

reaction | equation | compartment | EC | gene rule | PMID
ATP synthase (four protons for one ATP), periplasmatic | ADP [cytosol] + 4 H+ [periplasm] + phosphate [cytosol] → ATP [cytosol] + H2O [cytosol] + 3 H+ [cytosol] | several | - | - | -
cytochrome oxidase bd (ubiquinol-8: 2 protons), periplasmatic | 2 H+ [cytosol] + 0.5 O2 [cytosol] + Ubiquinol-8 [cytosol] → H2O [cytosol] + 2 H+ [periplasm] + Ubiquinone-8 [cytosol] | several | - | - | -
formate dehydrogenase (quinone-8: 2 protons), periplasmatic | Formate [cytosol] + 3 H+ [cytosol] + Ubiquinone-8 [cytosol] → CO2 [cytosol] + 2 H+ [periplasm] + Ubiquinol-8 [cytosol] | several | - | - | -
FMNH2-dependent monooxygenase | Reduced FMN + Isethionic acid + O2 → FMN + glycolaldehyde + H2O + H+ + Sulfite | cytosol | 1.14.14.5 | A1SG_RS10890 or WP_000055959.1 | -
FMNH2-dependent monooxygenase (methanesulfonate) | Reduced FMN + methanesulfonate + O2 → formaldehyde + FMN + H2O + H+ + Sulfite | cytosol | 1.14.14.34, 1.14.14.5, 1.14.14. | WP_000055959.1 or A1SG_RS10890 | -
FMNH2-dependent monooxygenase (ethanesulfonate) | ethanesulfonate + Reduced FMN + O2 → Acetaldehyde + FMN + H2O + H+ + Sulfite | cytosol | - | WP_000055959.1 or A1SG_RS10890 | -
FMNH2-dependent monooxygenase (butanesulfonate) | butanesulfonate + Reduced FMN + O2 → Butanal + FMN + H2O + H+ + Sulfite | cytosol | 1.14.14.5 | A1SG_RS10890 or WP_000055959.1 | -
FMN-dependent monooxygenase (hexanesulfonate) | Reduced FMN + hexanesulfonate + O2 → FMN + H2O + H+ + hexanal + Sulfite | cytosol | - | WP_000055959.1 or A1SG_RS10890 | -
FMNH2-dependent monooxygenase (sulfoacetate) | Reduced FMN + O2 + sulfoacetate → FMN + glyoxylate + H2O + H+ + Sulfite | cytosol | - | WP_000055959.1 or A1SG_RS10890 | -
Fe2 NAD oxidoreductase | 2 Fe2+ + H+ + NAD+ ⇌ 2 Fe3+ + NADH | cytosol | - | A1SG_RS11540 | -
bio1 | 0.0030965 10-Formyltetrahydrofolate + 0.0030965 2-Demethylmenaquinone 8 + 0.0030965 5-Methyltetrahydrofolate + 0.0030965 acyl carrier protein + 0.025011 Peptidoglycan polymer (n subunits) + 0.0030965 Adenosylcobalamin + 0.42793 L-alanine + 0.0030965 S-Adenosyl-L-methionine + 0.2467 L-arginine + 0.20083 L-asparagine + 0.20083 L-aspartate + 40.1102 ATP + 0.0030965 calcium(2+) + 0.0030965 Chloride + 0.010648 cardiolipin (tetraoctadecanoyl, n-C18:0) + 0.010648 cardiolipin (14-methyl-hexadecanoyl, anteiso-C17) + 0.010648 cardiolipin (15-methyl-hexadecanoyl, iso-C17) + 0.0030965 CoA + 0.0030965 Co2+ + 0.025011 core oligosaccharide lipid A + 0.084104 CTP + 0.0030965 Cu2+ + 0.076147 L-cysteine + 0.015764 dATP + 0.016277 dCTP + 0.016277 dGTP + DNA replication + 0.02504 dTDP-L-rhamnose + 0.015764 dTTP + 0.0030965 FAD + 0.0030965 Fe2+ + 0.0030965 Fe3+ + 0.21909 L-glutamine + 0.21909 L-glutamate + 0.50987 Glycine + 0.0030965 Reduced glutathione + 0.13541 GTP + 35.5403 H2O + 0.079264 L-histidine + 0.2418 L-isoleucine + 0.0030965 potassium + 0.02504 KDO(2)-lipid IV(A) with laurate + 0.37539 L-leucine + 0.28544 L-lysine + 0.1278 L-methionine + 0.0030965 magnesium + 0.0030965 Mn2+ + 0.0030965 Menaquinone 8 + 0.0030965 NAD+ + 0.0030965 NADP+ + 0.010648 phosphatidylethanolamine (dioctadecanoyl, n-C18:0) + 0.010648 Phosphatidylethanolamine (14-methyl-hexadecanoyl, anteiso-C17) + 0.010648 Phosphatidylethanolamine (15-methyl-hexadecanoyl, iso-C17) + 0.010648 Phosphatidylglycerol (dioctadecanoyl, n-C18:0) + 0.010648 Phosphatidylglycerol (14-methyl-hexadecanoyl, anteiso-C17) + 0.010648 Phosphatidylglycerol (15-methyl-hexadecanoyl, iso-C17) + 0.15452 L-phenylalanine + 0.0030965 Protoheme + 0.18435 L-proline + Protein biosynthesis + 0.0030965 Putrescine + 0.0030965 Pyridoxal 5-phosphate + 0.0030965 Ubiquinone-8 + 0.0030965 Riboflavin + RNA transcription + 0.17946 L-serine + 0.0030965 Siroheme + 0.0030965 sulfate + 0.0030965 Spermidine + 0.0030965 5,6,7,8-Tetrahydrofolate + 0.0030965 Thiamine diphosphate + 0.21107 L-threonine + 0.047202 L-tryptophan + 0.12068 L-tyrosine + 0.025011 Undecaprenyl diphosphate + 0.090832 UTP + 0.35223 L-valine + 0.0030965 Zinc → 0.025011 Peptidoglycan polymer (n-1 subunits) + 40 ADP + 0.0030965 apoprotein + Produced biomass + 0.0030965 Cobinamide + 0.0030965 5,6-Dimethylbenzimidazole + 40 H+ + 39.9969 phosphate + 0.4846 Diphosphate | cytosol | - | - | -
flavin reductase (NAD) | H+ + NADH + Riboflavin → NAD+ + Reduced riboflavin | cytosol | 1.5.1.36, 1.5.1.41 | A1SG_RS12975 | -
frdo | Reduced ferredoxin + NADP+ → Oxidized ferredoxin + H+ + NADPH | cytosol | 1.18.1.2 | A1SG_RS17940 or WP_000796330.1 or WP_001287010.1 | -
hydrogen:ferredoxin oxidoreductase | Reduced ferredoxin → Oxidized ferredoxin + Hydrogen | cytosol | 1.12.7.2 | - | -
hydrogenase (ubiquinone-8: 2 protons), periplasmatic | Hydrogen [cytosol] + 2 H+ [cytosol] + Ubiquinone-8 [cytosol] → 2 H+ [periplasm] + Ubiquinol-8 [cytosol] | several | - | - | -
Hydrogenase (menaquinone8: 2 protons), periplasmatic | Hydrogen [cytosol] + 2 H+ [cytosol] + Menaquinone 8 [cytosol] → 2 H+ [periplasm] + Menaquinol 8 [cytosol] | several | - | - | -
Cytochrome oxidase, proton pump (Menaquinol), periplasmatic | 4 H+ [cytosol] + Menaquinol 8 [cytosol] + 0.5 O2 [cytosol] → H2O [cytosol] + 4 H+ [periplasm] + Menaquinone 8 [cytosol] | several | - | - | -
NADH dehydrogenase (menaquinone-8 & 0 protons) | H+ + Menaquinone 8 + NADH → Menaquinol 8 + NAD+ | cytosol | 1.6.5.3 | A1SG_RS10145 or WP_000211045.1 | -
cytochrome oxidase bd (menaquinol-8: 2 protons), periplasmatic | 2 H+ [cytosol] + Menaquinol 8 [cytosol] + 0.5 O2 [cytosol] → H2O [cytosol] + 2 H+ [periplasm] + Menaquinone 8 [cytosol] | several | - | - | -
Dimethyl sulfoxide reductase (Menaquinol 8) | Dimethyl sulfoxide + Menaquinol 8 → Dimethyl sulfide + H2O + Menaquinone 8 | cytosol | 1.8.5.3 | A1SG_RS11090 and A1SG_RS11085 and A1SG_RS11095 | -
Dimethyl sulfoxide reductase (Menaquinol), periplasmatic | Dimethyl sulfoxide [periplasm] + Menaquinol 8 [cytosol] → Dimethyl sulfide [periplasm] + H2O [periplasm] + Menaquinone 8 [cytosol] | several | - | - | -
Ammonia-forming cytochrome c nitrite reductase, periplasmic (Menaquinol), periplasmatic | 2 H+ [periplasm] + 3 Menaquinol 8 [cytosol] + Nitrite [periplasm] → 2 H2O [periplasm] + 3 Menaquinone 8 [cytosol] + Ammonium [periplasm] | several | - | - | -
Nitrate reductase (Menaquinol-8), periplasmatic | 2 H+ [cytosol] + Menaquinol 8 [cytosol] + Nitrate [cytosol] → H2O [cytosol] + 2 H+ [periplasm] + Menaquinone 8 [cytosol] + Nitrite [cytosol] | several | - | - | -
nitrite Reductase (NADH) | 5 H+ + 3 NADH + Nitrite → 2 H2O + 3 NAD+ + Ammonium | cytosol | 1.7.1.15 | 1182661.3.163_50.peg | -
Nitrite reductase (NADP) | 5 H+ + 3 NADPH + Nitrite → 2 H2O + 3 NADP+ + Ammonium | cytosol | 1.7.1.4 | 1182661.3.163_50.peg | -
Cytochrome c nitrite reductase | 6 Ferricytochrome c + 2 H2O + Ammonium ⇌ 6 Ferrocytochrome C + 8 H+ + Nitrite | cytosol | 1.7.2.2 | A1SG_RS23715 or A1SG_RS17180 | -
Respiratory nitrate reductase, periplasmic (Menaquinol), periplasmatic | Menaquinol 8 [cytosol] + Nitrate [periplasm] → H2O [periplasm] + Menaquinone 8 [cytosol] + Nitrite [periplasm] | several | - | - | -
Ammonia-forming cytochrome c nitrite reductase, periplasmic (Ubiquinol), periplasmatic | 2 H+ [periplasm] + Nitrite [periplasm] + 3 Ubiquinol-8 [cytosol] → 2 H2O [periplasm] + Ammonium [periplasm] + 3 Ubiquinone-8 [cytosol] | several | - | - | -
Trimethylamine N-oxide reductase (menaquinol 8) | H+ + Menaquinol 8 + Trimethylamine N-oxide → H2O + Menaquinone 8 + trimethylamine | cytosol | 1.6.6.9 | A1SG_RS11090 and A1SG_RS11085 and A1SG_RS11095 | -
Trimethylamine N-oxide reductase menaquinol 8 (extracellular) irreversible, periplasmatic | H+ [periplasm] + Menaquinol 8 [cytosol] + Trimethylamine N-oxide [periplasm] → H2O [periplasm] + Menaquinone 8 [cytosol] + trimethylamine [periplasm] | several | - | - | -
Trimethylamine N-oxide reductase demethylmenaquinol 8 (extracellular), periplasmatic | 2-Demethylmenaquinol 8 [cytosol] + H+ [periplasm] + Trimethylamine N-oxide [periplasm] ⇌ 2-Demethylmenaquinone 8 [cytosol] + H2O [periplasm] + trimethylamine [periplasm] | several | - | - | -
Hydrogenase (Demethylmenaquinone-8: 2 protons) | 2-Demethylmenaquinone 8 + Hydrogen → 2-Demethylmenaquinol 8 | cytosol | 1.12.99.6 | (A1SG_RS10735 or A1SG_RS01295) and (A1SG_RS01280 or A1SG_RS10740) | -
Dimethyl sulfoxide reductase (Demethylmenaquinol 8) | 2-Demethylmenaquinol 8 + Dimethyl sulfoxide → 2-Demethylmenaquinone 8 + Dimethyl sulfide + H2O | cytosol | 1.8.5.3 | A1SG_RS11095 and A1SG_RS11085 and A1SG_RS11090 | -
NADH dehydrogenase (demethylmenaquinone-8 & 0 protons) | 2-Demethylmenaquinone 8 + H+ + NADH → 2-Demethylmenaquinol 8 + NAD+ | cytosol | 1.6.5.3 | A1SG_RS10145 or WP_000211045.1 | -
Dimethyl sulfoxide reductase (2-demethylmenaquinone), periplasmatic | 2-Demethylmenaquinol 8 [cytosol] + Dimethyl sulfoxide [periplasm] → 2-Demethylmenaquinone 8 [cytosol] + Dimethyl sulfide [periplasm] + H2O [periplasm] | several | - | - | -
Trimethylamine N-oxide reductase (demethylmenaquinol 8) | 2-Demethylmenaquinol 8 + H+ + Trimethylamine N-oxide → 2-Demethylmenaquinone 8 + H2O + trimethylamine | cytosol | 1.6.6.9 | A1SG_RS11095 and A1SG_RS11085 and A1SG_RS11090 | -
NADH dehydrogenase (ubiquinone-8 ) | H+ + NADH + Ubiquinone-8 → NAD+ + Ubiquinol-8 | cytosol | 1.6.5.3 | A1SG_RS10145 or WP_000211045.1 | -
NADH dehydrogenase (ubiquinone-8 & 3.5 protons), periplasmatic | 4.5 H+ [cytosol] + NADH [cytosol] + Ubiquinone-8 [cytosol] → 3.5 H+ [periplasm] + NAD+ [cytosol] + Ubiquinol-8 [cytosol] | several | - | - | -
Nitrate reductase (Ubiquinol-8), periplasmatic | 2 H+ [cytosol] + Nitrate [cytosol] + Ubiquinol-8 [cytosol] → H2O [cytosol] + 2 H+ [periplasm] + Nitrite [cytosol] + Ubiquinone-8 [cytosol] | several | - | - | -
Respiratory nitrate reductase, periplasmic (Ubiquinol), periplasmatic | Nitrate [periplasm] + Ubiquinol-8 [cytosol] → H2O [periplasm] + Nitrite [periplasm] + Ubiquinone-8 [cytosol] | several | - | - | -
sn-glycerol 3-phosphate:quinone oxidoreductase | Glycerol 3-phosphate + Chinone ⇌ Dihydroxyacetone phosphate + Hydroquinone | cytosol | - | WP_000448129.1 | -